Glutamate metabolism in Staphylococcus aureus M1565
Subsystem of AGORA2 Staphylococcus aureus M1565, a genome-scale metabolic model of Staphylococcus aureus M1565, version 2.01. It holds 7 reactions and 8 genes.

- 1-Pyrroline-5-carboxylate + 2 H2O + NAD+ → L-glutamate + H+ + NADH in the cytosol. 1-pyrroline-5-carboxylate dehydrogenase (EC 1.5.1.12), encoded by UEQ_RS08195. MetaNetX MNXR69619.
- ATP + L-glutamate + Ammonium → ADP + L-glutamine + H+ + phosphate in the cytosol. Glutamine Synthetase (EC 6.3.1.2), encoded by 1158505.3.2235_18.peg. Rhea 16172; KEGG R00253; MetaNetX MNXR100024.
- 2 L-glutamate + NADP+ ⇌ 2-Oxoglutarate + L-glutamine + H+ + NADPH in the cytosol. L-Glutamate:NADP+ oxidoreductase (transaminating) (EC 1.4.1.13), encoded by UEQ_RS11090 and UEQ_RS11085. MetaNetX MNXR31609.
- 2-Oxoglutarate + D-alanine ⇌ D-Glutamate + Pyruvate in the cytosol. D-alanine transaminase (EC 2.6.1.21), encoded by UEQ_RS04475. MetaNetX MNXR629.
- D-Glutamate ⇌ L-glutamate in the cytosol. glutamate racemase (EC 5.1.1.3), encoded by 1158505.3.2070.peg. MetaNetX MNXR31606.
- 2-Oxoglutarate + L-glutamine + H+ + NADH → 2 L-glutamate + NAD+ in the cytosol. glutamate synthase (NADH2) (EC 1.4.1.13), encoded by 1158505.3.1384_1.peg or 1158505.3.1385_2.peg. MetaNetX MNXR31608.
- L-Glutamate 5-semialdehyde + H2O + NAD+ → L-glutamate + 2 H+ + NADH in the cytosol. 1-pyrroline-5-carboxylate dehydrogenase (EC 1.5.1.12), encoded by UEQ_RS08195. MetaNetX MNXR32297.